One subsystem of iCY1106_github_orig (zoey-rw/soil_microbe_GEMs), a genome-scale metabolic model of an organism or community that the file does not name: 20 reactions and 17 genes.

1. mocs1
   2 GTP C10H12N5O14P3 + oxygen → 2 diphosphate + 2 Cyclic pyranopterin monophosphate  (cytoplasm)
   Genes: MA-090-210

2. mocs2
   2 sulfur + Cyclic pyranopterin monophosphate → oxygen + Molybdopterin  (cytoplasm)
   Genes: MA-210-226

3. GTP cyclohydrolase I, EC 3.5.4.16
   H2O + GTP C10H12N5O14P3 → 2 H+ + formate + 2-amino-4-hydroxy-6-(erythro-1,2,3-trihydroxypropyl)-dihydropteridine triphosphate  (cytoplasm)
   Genes: (MA-173-121) or (MA-326-155)

4. alkaline phosphatase, EC 3.1.3.1
   H+ + 3 H2O + 2-amino-4-hydroxy-6-(erythro-1,2,3-trihydroxypropyl)-dihydropteridine triphosphate → 3 orthophosphate + 2-amino-4-hydroxy-6-(d-erythro-1,2,3-trihydroxypropyl)-7,8-dihydropteridine  (cytoplasm)
   Genes: (MA-154-5) or (MA-334-547)

5. Dihydroneopterin aldolase, EC 4.1.2.25
   2-amino-4-hydroxy-6-(d-erythro-1,2,3-trihydroxypropyl)-7,8-dihydropteridine → glycolaldehyde + 2-amino-6-(hydroxymethyl)-7,8-dihydropteridin-4-ol  (cytoplasm)
   Genes: MA-139-273

6. 2-amino-4-hydroxy-6-hydroxymethyldihydropteridine diphosphokinase, EC 2.7.6.3
   adenosine 5'-triphosphate + 2-amino-6-(hydroxymethyl)-7,8-dihydropteridin-4-ol → H+ + adenosine 5'-monophosphate + (2-amino-4-hydroxy-7,8-dihydropteridin-6-yl)methyl trihydrogen diphosphate  (cytoplasm)
   Genes: MA-139-273

7. Dihydropteroate synthase, EC 2.5.1.15
   (2-amino-4-hydroxy-7,8-dihydropteridin-6-yl)methyl trihydrogen diphosphate + 4-Aminobenzoate? → diphosphate + dihydropteroate  (cytoplasm)
   Genes: MA-139-273

8. folylpolyglutamate synthase, EC 6.3.2.17
   adenosine 5'-triphosphate + l-glutamate + dihydropteroate → adenosine 5'-diphosphate + orthophosphate + 7,8-dihydrofolate  (cytoplasm)
   Genes: (MA-184-313) or (MA-090-308)

9. Dihydrofolate reductase, EC 1.5.1.3
   H+ + NADPH + 7,8-dihydrofolate → NADP+ + tetrahydrofolate  (cytoplasm)
   Genes: (MA-184-36) or (MA-120-337)

10. Dihydrofolate reductase, EC 1.5.1.3
   NADP+ + 7,8-dihydrofolate ⇌ H+ + NADPH + folate  (cytoplasm)
   Genes: (MA-184-36) or (MA-120-337)

11. Dihydrofolate reductase, EC 1.5.1.3
   2 H+ + 2 NADPH + folate → 2 NADP+ + tetrahydrofolate  (cytoplasm)
   Genes: (MA-184-36) or (MA-120-337)

12. Dihydropteroate synthase, EC 2.5.1.15
   2-amino-6-(hydroxymethyl)-7,8-dihydropteridin-4-ol + 4-Aminobenzoate? → H2O + dihydropteroate  (cytoplasm)
   Genes: MA-139-273

13. 6-pyruvoyltetrahydropterin synthase/sepiapterin reductase, EC 4.2.3.12, 1.1.1.153
   2 H+ + 2 NADPH + 2-amino-4-hydroxy-6-(erythro-1,2,3-trihydroxypropyl)-dihydropteridine triphosphate → 2 NADP+ + 5,6,7,8-tetrahydrobiopterin + Triphosphate  (cytoplasm)
   Genes: MA-184-409 and MA-213-635

14. 6,7-dihydropteridine reductase, EC 1.5.1.34
   NADP+ + 5,6,7,8-tetrahydrobiopterin → H+ + NADPH + 6,7-Dihydrobiopterin  (cytoplasm)
   Genes: MA-153-616

15. alkaline phosphatase, EC 3.1.3.1
   H+ + 3 H2O + 2-amino-4-hydroxy-6-(erythro-1,2,3-trihydroxypropyl)-dihydropteridine triphosphate → 3 orthophosphate + 2-amino-4-hydroxy-6-(d-erythro-1,2,3-trihydroxypropyl)-7,8-dihydropteridine  (mitochondrion)
   Genes: MA-213-12

16. alkaline phosphatase, EC 3.1.3.1
   3 H2O + H+ + 2-amino-4-hydroxy-6-(erythro-1,2,3-trihydroxypropyl)-dihydropteridine triphosphate → 3 orthophosphate + 2-amino-4-hydroxy-6-(d-erythro-1,2,3-trihydroxypropyl)-7,8-dihydropteridine  (extracellular)
   Genes: MA-120-166

17. Dihydropteroate synthase, EC 2.5.1.15
   4-Aminobenzoate? + 2-amino-6-(hydroxymethyl)-7,8-dihydropteridin-4-ol → H2O + dihydropteroate  (mitochondrion)
   Genes: MA-139-273

18. Dihydropteroate synthase, EC 2.5.1.15
   4-Aminobenzoate? + (2-amino-4-hydroxy-7,8-dihydropteridin-6-yl)methyl trihydrogen diphosphate → diphosphate + dihydropteroate  (mitochondrion)
   Genes: MA-139-273

19. aminodeoxychorismate synthase, EC 2.6.1.85
   l-glutamine + chorismate → l-glutamate + 4-Amino-4-deoxychorismate  (cytoplasm)
   Genes: MA-090-282

20. 4-amino-4-deoxychorismate lyase, EC 4.1.3.81
   4-Amino-4-deoxychorismate ⇌ H+ + pyruvate + 4-Aminobenzoate?  (cytoplasm)

Genes: MA-090-210, MA-210-226, MA-173-121, MA-326-155, MA-213-12, MA-154-5, MA-334-547, MA-120-166, MA-139-273, MA-184-36, MA-120-337, MA-184-313, MA-090-308, MA-184-409, MA-213-635, MA-153-616, MA-090-282

Subsystem: Metabolism of Cofactors and Vitamins:Folate biosynthesis